AGORA2 Mycoplasma pneumoniae FH: Folate metabolism
Organism: Mycoplasma pneumoniae FH
10 reactions and 11 genes.
Reactions are grouped by the subsystem they have in other AGORA2 strains.

reaction | equation | compartment | EC | gene rule | PMID
5-Formyltetrahydrofolate:L-glutamate N-formiminotransferase | 5-formyltetrahydrofolate(2-) + L-glutamate <-> proton + N-Formyl-L-glutamate + 5,6,7,8-Tetrahydrofolate | cytoplasm | - | F539_RS03090 or fmt [WP_014325594.1] | -
Dihydrofolate Reductase | 7,8-Dihydrofolate + proton + Nicotinamide adenine dinucleotide phosphate - reduced <-> Nicotinamide adenine dinucleotide phosphate + 5,6,7,8-Tetrahydrofolate | cytoplasm | 1.5.1.3 | 722438.3.335_12.peg or 722438.3.359_12.peg | -
Glutamate formiminotransferase (EC 2.1.2.5) @ Glutamate formyltransferase | 5-Formiminotetrahydrofolate + L-glutamate <-> N-Formimidoyl-L-glutamate + proton + 5,6,7,8-Tetrahydrofolate | cytoplasm | 2.1.2.5 | F539_RS03090 or fmt [WP_014325594.1] | -
Glycine Cleavage System | Glycine + Nicotinamide adenine dinucleotide + 5,6,7,8-Tetrahydrofolate -> Carbon dioxide + 5,10-Methylenetetrahydrofolate + Nicotinamide adenine dinucleotide - reduced + Ammonium | cytoplasm | 2.1.2.10 | - | -
methylenetetrahydrofolate reductase NADPH2 | 5-Methyltetrahydrofolate + Nicotinamide adenine dinucleotide phosphate <-> 2 proton + 5,10-Methylenetetrahydrofolate + Nicotinamide adenine dinucleotide phosphate - reduced | cytoplasm | 1.5.1.20 | - | -
Methylenetetrahydrofolate Dehydrogenase (NADP) | 5,10-Methylenetetrahydrofolate + Nicotinamide adenine dinucleotide phosphate <-> 5,10-Methenyltetrahydrofolate + Nicotinamide adenine dinucleotide phosphate - reduced | cytoplasm | 1.5.1.5 | (EXC43_RS03810 [WP_014325285.1] or F539_RS00090) and F539_RS00090 | -
Methenyltetrahydrofolate Cyclohydrolase | Water + 5,10-Methenyltetrahydrofolate <-> 10-Formyltetrahydrofolate + proton | cytoplasm | 3.5.4.9 | F539_RS00090 and (EXC43_RS03810 [WP_014325285.1] or F539_RS00090) | -
Methylenetetrahydrofolate Dehydrogenase (NAD) | 5,10-Methylenetetrahydrofolate + Nicotinamide adenine dinucleotide <-> 5,10-Methenyltetrahydrofolate + Nicotinamide adenine dinucleotide - reduced | cytoplasm | 1.5.1.5 | - | -
dihydrofolate reductase | 7,8-Dihydrofolate + Nicotinamide adenine dinucleotide phosphate <-> Folate + Nicotinamide adenine dinucleotide phosphate - reduced | cytoplasm | 1.5.1.3 | F539_RS01670 or F539_RS01820 or EXC43_RS02115 [WP_010874677.1] | -
5-Formethyltetrahydrofolate Cyclo-Ligase | 5-formyltetrahydrofolate(2-) + ATP -> ADP + 5,10-Methenyltetrahydrofolate + hydrogenphosphate | cytoplasm | 6.3.3.2 | EXC43_RS01970 [WP_010874704.1] or F539_RS01960 | -

Genes: F539_RS03090, fmt, F539_RS01670, F539_RS01820, EXC43_RS02115, 722438.3.335_12.peg, 722438.3.359_12.peg, EXC43_RS01970, F539_RS01960, F539_RS00090, EXC43_RS03810